Putida (Unsaif/metabolic_modelling_advancements): Valine, leucine and isoleucine degradation
Organism: Pseudomonas putida KT2440
7 reactions and 5 genes.
The model file names no subsystems; reactions are grouped by the subsystem or pathway that their identifiers have in BiGG, VMH, KEGG or MetaCyc, so a group may be only a fragment of its pathway.

- H2O + 2-Methylprop-2-enoyl-CoA => (S)-3-Hydroxyisobutyryl-CoA in the cytosol. 3-hydroxyacyl-CoA dehydratase (3-hydroxyisobutyryl-CoA) (mitochondria) (EC 4.2.1.17), no gene assigned.
- H2O + Trans-2-Methylbut-2-enoyl-CoA <=> (S)-3-Hydroxy-2-methylbutyryl-CoA in the cytosol. 2 Methylprop 2 enoyl CoA  2 Methylbut 2 enoyl CoA (EC 4.2.1.17), no gene assigned.
- Nicotinamide adenine dinucleotide + (S)-3-Hydroxy-2-methylbutyryl-CoA <=> H+ + Nicotinamide adenine dinucleotide - reduced + 2-Methyl-3-acetoacetyl-CoA in the cytosol. 3 hydroxyacyl CoA dehydrogenase  2 Methylacetoacetyl CoA (EC 1.1.1.35), no gene assigned.
- Coenzyme A + 2-Methyl-3-acetoacetyl-CoA => Acetyl-CoA + Propanoyl-CoA in the cytosol. 2-Methylacetyl-CoA thiolase (EC 2.3.1.9), encoded by NP_746745.1.
- 4-Methyl-2-oxopentanoate + Coenzyme A + Nicotinamide adenine dinucleotide => CO2 + Nicotinamide adenine dinucleotide - reduced + Isovaleryl-CoA in the cytosol. 2-oxoisovalerate dehydrogenase (acylating; 4-methyl-2-oxopentaoate) (EC 1.2.1.25), encoded by NP_746515.1 and NP_746516.1 and NP_746517.1 and NP_746518.1.
- 3-Methyl-2-oxobutanoate + Coenzyme A + Nicotinamide adenine dinucleotide => CO2 + Nicotinamide adenine dinucleotide - reduced + Isobutyryl-CoA in the cytosol. 2-oxoisovalerate dehydrogenase (acylating; 3-methyl-2-oxobutanoate) (EC 1.2.1.25), encoded by NP_746515.1 and NP_746516.1 and NP_746517.1 and NP_746518.1.
- (S)-3-Methyl-2-oxopentanoate + Coenzyme A + Nicotinamide adenine dinucleotide => CO2 + Nicotinamide adenine dinucleotide - reduced + 2-Methylbutanoyl-CoA in the cytosol. 2-oxoisovalerate dehydrogenase (acylating; 3-methyl-2-oxopentanoate) (EC 1.2.1.25), encoded by NP_746515.1 and NP_746516.1 and NP_746517.1 and NP_746518.1.